Pathway: Glycerophospholipid metabolism - Verrucomicrobia bacterium IMCC26134
KEGG pathway vba00564
Organism: Verrucomicrobia bacterium IMCC26134 (Prokaryotes > Bacteria > Verrucomicrobiota > unclassified Verrucomicrobia)
Derived from the reference map by orthology, which does not show that the pathway is active here.
Class: Metabolism > Lipid metabolism

[Phosphatidylethanolamine (PE) biosynthesis, PA => PS => PE (module M00093, complete in this genome)]
1) Phosphatidate => CDP-diacylglycerol. CTP + Phosphatidate <=> Diphosphate + CDP-diacylglycerol (R01799, EC 2.7.7.41). Catalysed by phosphatidate cytidylyltransferase: IMCC26134_01665.
2) CDP-diacylglycerol => Phosphatidylserine. CDP-diacylglycerol + L-Serine <=> CMP + Phosphatidylserine (R01800, EC 2.7.8.8). Catalysed by CDP-diacylglycerol---serine O-phosphatidyltransferase: IMCC26134_14045.
3) Phosphatidylserine => Phosphatidylethanolamine. Phosphatidylserine <=> Phosphatidylethanolamine + CO2 (R02055, EC 4.1.1.65). Catalysed by phosphatidylserine decarboxylase: IMCC26134_10150.

[Further reactions]
  sn-Glycerol 3-phosphate <=> Glycerone phosphate. sn-Glycerol 3-phosphate + NAD+ <=> Glycerone phosphate + NADH + H+ (R00842, EC 1.1.1.94). Catalysed by glycerol-3-phosphate dehydrogenase (NAD(P)+): IMCC26134_11215.
  1-Acyl-sn-glycerol 3-phosphate => Phosphatidate. Phosphatidate + CoA <=> 1-Acyl-sn-glycerol 3-phosphate + Acyl-CoA (R02241, EC 2.3.1.51). Catalysed by 1-acyl-sn-glycerol-3-phosphate acyltransferase: IMCC26134_06755.
  sn-Glycerol 3-phosphate <=> Glycerone phosphate. sn-Glycerol 3-phosphate + NADP+ <=> Glycerone phosphate + NADPH + H+ (R00844, EC 1.1.1.94). Catalysed by glycerol-3-phosphate dehydrogenase (NAD(P)+): IMCC26134_11215.
  sn-Glycerol 3-phosphate <=> Glycerone phosphate. sn-Glycerol 3-phosphate + FAD <=> Glycerone phosphate + FADH2 (R00848, EC 1.1.5.3). Catalysed by glycerol-3-phosphate dehydrogenase: IMCC26134_13410.
  sn-Glycerol 3-phosphate => 1-Acyl-sn-glycerol 3-phosphate. Acyl phosphate + sn-Glycerol 3-phosphate <=> 1-Acyl-sn-glycerol 3-phosphate + Orthophosphate (R12241, EC 2.3.1.275). Catalysed by acyl phosphate:glycerol-3-phosphate acyltransferase: IMCC26134_08980.
  Ethanolamine <=> Acetaldehyde. Ethanolamine <=> Acetaldehyde + Ammonia (R00749, EC 4.3.1.7). Catalysed by ethanolamine ammonia-lyase large subunit: IMCC26134_00035; ethanolamine ammonia-lyase small subunit: IMCC26134_00040.
  CDP-diacylglycerol => Phosphatidylglycerophosphate. CDP-diacylglycerol + sn-Glycerol 3-phosphate <=> CMP + Phosphatidylglycerophosphate (R01801, EC 2.7.8.5). Catalysed by CDP-diacylglycerol---glycerol-3-phosphate 3-phosphatidyltransferase: IMCC26134_05605.
  Phosphatidylglycerophosphate => Phosphatidylglycerol. Phosphatidylglycerophosphate + H2O <=> Phosphatidylglycerol + Orthophosphate (R02029, EC 3.1.3.27). Catalysed by phosphatidylglycerophosphatase A: IMCC26134_05610.
  Phosphatidylglycerol => Cardiolipin. 2 Phosphatidylglycerol <=> Cardiolipin + Glycerol (R07390, EC 2.7.8.-). Catalysed by cardiolipin synthase A/B: IMCC26134_06890.

[Modules complete in this genome]
  Phosphatidylethanolamine (PE) biosynthesis, PA => PS => PE (M00093)
